Pathway: Monobactam biosynthesis - Streptococcus equi subsp. zooepidemicus MGCS10565
KEGG pathway sez00261
Organism: Streptococcus equi subsp. zooepidemicus MGCS10565 (Prokaryotes > Bacteria > Bacilli > Streptococcus)
Derived from the reference map by orthology, which does not show that the pathway is active here.
Class: Metabolism > Biosynthesis of other secondary metabolites

Monobactams are beta-lactam antibiotics containing a monocyclic beta-lactam nucleus, which is structurally different from penicillin and cephalosporin core structures with another fused ring. This diagram shows biosynthesis of nocardicin A, a naturally occurring monobactam, via the pentapeptide formed by condensation of L-4-hydroxyphenylglycine (L-pHPG), L-arginine and L-serine. Other naturally occurring monobactams are also shown but the biosynthetic pathway is not yet fully characterized. Sulfazecin and other 3-aminomonobactamic acid derivatives are derived from serine or threonine, and tabtoxinine-beta-lactam is a phytotoxin. Aztreonam, a synthetic monobactam originally isolated as SQ 26,180 from Chromobacterium violaceum, is the first clinically used monobactam.

Reactions:
L-Aspartate => 4-Phospho-L-aspartate. ATP + L-Aspartate <=> ADP + 4-Phospho-L-aspartate (R00480, EC 2.7.2.4). Catalysed by aspartate kinase: Sez_1731.

Other genes on the map:
asd (Sez_0948): aspartate-semialdehyde dehydrogenase [K00133; EC 1.2.1.11]
